Path2Models BMID000000141229: Limonene and pinene degradation
Organism: Xylella fastidiosa (strain M12)
2 reactions and 2 genes.
The model assigns no subsystems; reactions are grouped by the KEGG pathway of their KEGG reaction, so a group may be only a fragment of its pathway. Arrows are two-way because the pipeline did not curate directions.

1. alpha-Pinene dehydrogenase (MNXR60106_i), EC 1.14.-.-
   H2O + Myrtenol + an oxidized electron acceptor <=> AH2 + dioxygen + alpha-pinene  (intracellular)
   Genes: Xfasm12_1853 or Xfasm12_1870

2. alpha-Pinene monooxygenase (MNXR60109_i), EC 1.14.-.-
   H2O + pinocarveol <=> 2 H(+) + dioxygen + alpha-pinene + 2 e(-)  (intracellular)
   Genes: Xfasm12_1853 or Xfasm12_1870